One subsystem of AGORA2 Streptococcus thermophilus MN ZLW 002, a genome-scale metabolic model of Streptococcus thermophilus MN ZLW 002, version 2.01: 31 reactions and 50 genes.

1. 6-phospho-beta-glucosidase, EC 3.2.1.86
   H2O + Salicin 6-phosphate → 2-(Hydroxymethyl)phenol + D-Glucose 6-phosphate  (cytosol)
   Genes: WP_014727494.1 or WP_014727495.1 or Y1U_RS04410 or Y1U_RS04400 or Y1U_RS04405 or WP_014727493.1
   MetaNetX MNXR68225

2. alpha-D-Glucose 6-phosphate ketol-isomerase, EC 5.3.1.9
   D-Glucose 6-phosphate ⇌ beta-D-glucose 6-phosphate  (cytosol)
   Genes: H0506_RS01135 [WP_011680683.1] or Y1U_RS01075
   MetaNetX MNXR69084

3. beta-D-Glucose 6-phosphate ketol-isomerase, EC 5.3.1.9
   beta-D-glucose 6-phosphate ⇌ D-Fructose 6-phosphate  (cytosol)
   Genes: H0506_RS01135 [WP_011680683.1] or Y1U_RS01075
   MetaNetX MNXR82946

4. Phosphofructokinase, EC 2.7.1.11
   ATP + D-Fructose 6-phosphate → ADP + D-Fructose 1,6-bisphosphate + H+  (cytosol)
   Genes: 1187956.3.1166_22.peg
   MetaNetX MNXR102507

5. Fructose-Bisphosphate Aldolase, EC 4.1.2.13
   D-Fructose 1,6-bisphosphate ⇌ Dihydroxyacetone phosphate + Glyceraldehyde 3-phosphate  (cytosol)
   Genes: 1187956.3.1894_5.peg
   Rhea 14732; KEGG R01068; MetaNetX MNXR99459

6. Triose-Phosphate Isomerase, EC 5.3.1.1
   Dihydroxyacetone phosphate ⇌ Glyceraldehyde 3-phosphate  (cytosol)
   Genes: 1187956.3.488_45.peg
   KEGG R01015; MetaNetX MNXR104918

7. glyceraldehyde-3-phosphate dehydrogenase (NADP+) irreversible
   Glyceraldehyde 3-phosphate + H2O + NADP+ → 3-Phospho-D-glycerate + 2 H+ + NADPH  (cytosol)
   Genes: Y1U_RS06045

8. Phosphoglycerate Kinase, EC 2.7.2.3
   3-Phospho-D-glycerate + ATP ⇌ 3-Phospho-D-glyceroyl phosphate + ADP  (cytosol)
   Genes: 1187956.3.1760_30.peg
   Rhea 14804; KEGG R01512; MetaNetX MNXR102538

9. Glyceraldehyde-3-Phosphate Dehydrogenase, EC 1.2.1.12, 1.2.1.59
   Glyceraldehyde 3-phosphate + NAD+ + phosphate ⇌ 3-Phospho-D-glyceroyl phosphate + H+ + NADH  (cytosol)
   Genes: 1187956.3.1766_11.peg
   Rhea 10303; KEGG R01061; MetaNetX MNXR100040

10. D-Glyceraldehyde-3-phosphate:NADP+ oxidoreductase(phosphorylating), EC 1.2.1.13, 1.2.1.59
   Glyceraldehyde 3-phosphate + NADP+ + phosphate ⇌ 3-Phospho-D-glyceroyl phosphate + H+ + NADPH  (cytosol)
   Genes: 1187956.3.1245_12.peg
   MetaNetX MNXR50925

11. Phosphoglycerate Mutase, EC 5.4.2.1, 5.4.2.11, 5.4.2.12
   D-Glycerate 2-phosphate ⇌ 3-Phospho-D-glycerate  (cytosol)
   Genes: 1187956.3.1175_33.peg
   Rhea 15904; KEGG R01518; MetaNetX MNXR102547

12. Glucose-6-Phosphate Isomerase, EC 5.3.1.9
   D-Glucose 6-phosphate ⇌ D-Fructose 6-phosphate  (cytosol)
   Genes: 1187956.3.191_27.peg
   MetaNetX MNXR102535

13. Phosphoglucomutase, EC 5.4.2.2, 5.4.2.5, 5.4.2.8
   D-Glucose 1-phosphate ⇌ D-Glucose 6-phosphate  (cytosol)
   Genes: WP_011681046.1 or Y1U_RS05495
   KEGG R08639; MetaNetX MNXR102548

14. Salicin 6 phosphate glucohydrolase, EC 3.2.1.86
   H2O + Salicin 6-phosphate → 2-(Hydroxymethyl)phenol + beta-D-glucose 6-phosphate  (cytosol)
   Genes: (WP_014727494.1 or WP_014727493.1 or Y1U_RS04405 or WP_014727495.1 or Y1U_RS04400 or Y1U_RS04410) or (WP_014727493.1 or Y1U_RS04405 or Y1U_RS04400 or WP_014727495.1 or Y1U_RS04410 or WP_014727494.1)
   MetaNetX MNXR54928

15. Arbutin 6-phosphate glucohydrolase, EC 3.2.1.86
   Arbutin 6-phosphate + H2O → D-Glucose 6-phosphate + Hydroquinone  (cytosol)
   Genes: Y1U_RS04410 or WP_014727495.1 or Y1U_RS04400 or WP_014727493.1 or Y1U_RS04405 or WP_014727494.1
   MetaNetX MNXR80352

16. Arbutin 6-phosphate glucohydrolase, EC 3.2.1.86
   Arbutin 6-phosphate + H2O → beta-D-glucose 6-phosphate + Hydroquinone  (cytosol)
   Genes: (WP_014727495.1 or Y1U_RS04410 or Y1U_RS04400 or WP_014727493.1 or Y1U_RS04405 or WP_014727494.1) or (Y1U_RS04400 or WP_014727495.1 or Y1U_RS04410 or Y1U_RS04405 or WP_014727493.1 or WP_014727494.1)
   MetaNetX MNXR79708

17. alcohol dehydrogenase (ethanol), EC 1.1.1.1, 1.1.1.71
   Ethanol + NAD+ ⇌ Acetaldehyde + H+ + NADH  (cytosol)
   Genes: (WP_014727524.1 or Y1U_RS08940 or WP_014622018.1 or Y1U_RS08955 or Y1U_RS05090 or Y1U_RS08960 or WP_041827788.1 or Y1U_RS08945 or Y1U_RS08950 or Y1U_RS04905) or (Y1U_RS08950 or Y1U_RS04905 or Y1U_RS08945 or Y1U_RS08960 or WP_041827788.1 or Y1U_RS05090 or Y1U_RS08955 or WP_014622018.1 or WP_014727524.1 or Y1U_RS08940)
   Rhea 25293; KEGG R00754; MetaNetX MNXR95725

18. Aldehyde Dehydrogenase (Acetaldehyde, NAD), EC 1.2.1.3, 1.2.1.5
   Acetaldehyde + H2O + NAD+ → Acetate + 2 H+ + NADH  (cytosol)
   Genes: WP_014608758.1 or WP_014727733.1 or WP_014622017.1
   Rhea 25297; KEGG R00710; MetaNetX MNXR95749

19. Acetyl Coenzyme A Synthetase, EC 6.2.1.1
   Acetate + ATP + CoA → Acetyl-CoA + AMP + Diphosphate  (cytosol)
   Rhea 23179; KEGG R00235; MetaNetX MNXR95413

20. pyruvate dehydrogenase (dihydrolipoamide) reversible, EC 2.3.1.12
   S-Acetyldihydrolipoamide + CoA ⇌ Acetyl-CoA + dihydrolipoamide  (cytosol)
   Genes: Y1U_RS04485
   MetaNetX MNXR55828

21. pyruvate dehydrogenase (dihydrolipoamide dehydrogenase), EC 1.8.1.4
   dihydrolipoamide + NAD+ → H+ + lipoamide + NADH  (cytosol)
   Genes: Y1U_RS04490 or Y1U_RS02815
   MetaNetX MNXR55548

22. 6-phospho-beta-glucosidase, EC 3.2.1.86
   6-Phospho-beta-D-glucosyl-(1,4)-D-glucose + H2O → D-Glucose 6-phosphate + D-glucose  (cytosol)
   Genes: (WP_014727493.1 or Y1U_RS04405 or WP_014727495.1 or Y1U_RS04400 or Y1U_RS04410 or WP_014727494.1) or (WP_014727493.1 or Y1U_RS04405 or Y1U_RS04400 or WP_014727495.1 or Y1U_RS04410 or WP_014727494.1)
   MetaNetX MNXR93692

23. aldose 1-epimerase (glucose), reversible, EC 5.1.3.3
   beta D-glucose ⇌ D-glucose  (cytosol)
   Genes: Y1U_RS06670 or H0506_RS02945 [WP_002950164.1]
   MetaNetX MNXR93728

24. Hexokinase (D-Glucose:ATP), EC 2.7.1.1, 2.7.1.2
   ATP + D-glucose → ADP + D-Glucose 6-phosphate + H+  (cytosol)
   Genes: H0506_RS03635 [WP_011225772.1] or Y1U_RS03635
   Rhea 17828; KEGG R00299; MetaNetX MNXR100612

25. Enolase, EC 4.2.1.11
   D-Glycerate 2-phosphate ⇌ H2O + Phosphoenolpyruvate  (cytosol)
   Genes: 1187956.3.643_3.peg
   Rhea 10167; KEGG R00658; MetaNetX MNXR97932

26. Pyruvate Kinase, EC 2.7.1.40
   ADP + H+ + Phosphoenolpyruvate → ATP + Pyruvate  (cytosol)
   Genes: 1187956.3.1165_36.peg
   Rhea 18160; KEGG R00200; MetaNetX MNXR103371

27. L-Lactate Dehydrogenase, EC 1.1.1.27
   L-lactate + NAD+ ⇌ H+ + NADH + Pyruvate  (cytosol)
   Genes: (Y1U_RS03275 or WP_011680946.1 or H0506_RS05880 [WP_011226177.1] or Y1U_RS06130) or (Y1U_RS03275 or WP_011680946.1 or H0506_RS05880 [WP_011226177.1] or Y1U_RS06130)
   Rhea 23447; KEGG R00703; MetaNetX MNXR101040

28. fructose-1-phosphate kinase, EC 2.7.1.56
   ATP + D-Fructose 1-phosphate → ADP + D-Fructose 1,6-bisphosphate + H+  (cytosol)
   Genes: (unknown gene and (WP_014727337.1 or Y1U_RS02125)) or (Y1U_RS06685 or H0506_RS06370 [WP_011226272.1])
   MetaNetX MNXR2301

29. ATPD-glucose 6-phosphotransferase, EC 2.7.1.1
   ATP + beta D-glucose → ADP + beta-D-glucose 6-phosphate + H+  (cytosol)
   Genes: Y1U_RS03635 or H0506_RS03635 [WP_011225772.1]
   MetaNetX MNXR5673

30. Phosphofructokinase, EC 2.7.1.11
   ATP + D-Tagatose 6-phosphate → ADP + H+ + D-Tagatose 1,6-biphosphate  (cytosol)
   Genes: ((Y1U_RS02125 or WP_014727337.1) and unknown gene) or Y1U_RS05655 or (Y1U_RS06685 or H0506_RS06370 [WP_011226272.1])
   MetaNetX MNXR4173

31. D-Glyceraldehyde:NAD+ Oxidoreductase Ec:1.2.1.3
   D-Glyceraldehyde + H2O + NAD+ ⇌ D-glycerate + 2 H+ + NADH  (cytosol)
   Genes: WP_014608758.1 or WP_014727733.1 or WP_014622017.1
   MetaNetX MNXR2740

Genes: WP_014727494.1, WP_014727495.1, Y1U_RS04410, Y1U_RS04400, Y1U_RS04405, WP_014727493.1, WP_014727524.1, Y1U_RS08940, WP_014622018.1, Y1U_RS08955, Y1U_RS05090, Y1U_RS08960, WP_041827788.1, Y1U_RS08945, Y1U_RS08950, Y1U_RS04905, WP_014608758.1, WP_014727733.1, WP_014622017.1, Y1U_RS06045, 1187956.3.643_3.peg, 1187956.3.1894_5.peg, WP_014727337.1, Y1U_RS02125, Y1U_RS06685, H0506_RS06370, H0506_RS01135, Y1U_RS01075, Y1U_RS06670, H0506_RS02945, 1187956.3.1766_11.peg, 1187956.3.1245_12.peg, H0506_RS03635, Y1U_RS03635, Y1U_RS03275, WP_011680946.1, H0506_RS05880, Y1U_RS06130, Y1U_RS04485, Y1U_RS04490, Y1U_RS02815, 1187956.3.1166_22.peg, Y1U_RS05655, 1187956.3.191_27.peg, 1187956.3.1760_30.peg, 1187956.3.1175_33.peg, WP_011681046.1, Y1U_RS05495, 1187956.3.1165_36.peg, 1187956.3.488_45.peg

Subsystem: Glycolysis/gluconeogenesis